AGORA2 Escherichia coli KTE51: Citric acid cycle
Organism: Escherichia coli KTE51
24 reactions and 39 genes.

1. aconitase (half-reaction A, Citrate hydro-lyase) (ACONTa), EC 4.2.1.3
   Citrate <-> cis-Aconitate + H2O  (cytosol)
   Genes: A1SA_RS13590 or (A1SA_RS06565 and (A1SA_RS06565 or WP_001554984.1))

2. aconitase (half-reaction B, Isocitrate hydro-lyase) (ACONTb), EC 4.2.1.3
   cis-Aconitate + H2O <-> Isocitrate  (cytosol)
   Genes: A1SA_RS13590 or (A1SA_RS06565 and (WP_001554984.1 or A1SA_RS06565))

3. isocitrate dehydrogenase NAD irreversible (ICDHxi)
   Isocitrate + NAD+ -> 2-Oxoglutarate + CO2 + NADH  (cytosol)

4. 2-oxoglutarate dehydrogenase (r0163c), EC 1.2.4.2
   2-Oxoglutarate + H+ + Thiamine diphosphate -> 3-Carboxy-1-hydroxypropyl-ThPP + CO2  (cytosol)
   Genes: 1182658.3.1311_11.peg or 1182658.3.1312_12.peg or 1182658.3.729_13.peg

5. 3-Carboxy-1-hydroxypropyl-ThPP:lipoamide (3CARLPDH), EC 1.2.4.2
   3-Carboxy-1-hydroxypropyl-ThPP + lipoamide <-> S-Succinyldihydrolipoamide + Thiamine diphosphate  (cytosol)
   Genes: 1182658.3.1311_11.peg or 1182658.3.1312_12.peg or 1182658.3.729_13.peg

6. Isocitrate Dehydrogenase (NADP) (ICDHy), EC 1.1.1.42
   Isocitrate + NADP+ -> 2-Oxoglutarate + CO2 + NADPH  (cytosol)
   Genes: 1182658.3.1918_7.peg

7. Isocitrate lyase (ICL), EC 4.1.3.1
   Isocitrate -> glyoxylate + Succinate  (cytosol)
   Genes: 1182658.3.122_41.peg

8. succinate dehydrogenase (SUCD1i)
   FAD + Succinate -> FADH2 + Fumarate  (cytosol)

9. fumarate reductase (FRD2), EC 1.3.99.1
   Fumarate + Menaquinol 8 -> Menaquinone 8 + Succinate  (cytosol)
   Genes: 1182658.3.321_26.peg or 1182658.3.322_24.peg

10. succinate dehydrogenase (irreversible) (menaquinone8) (SUCDimq)
   Menaquinone 8 + Succinate -> Fumarate + Menaquinol 8  (cytosol)
   Genes: 1182658.3.1306_29.peg or 1182658.3.1307_33.peg or 1182658.3.374_27.peg

11. fumarate reductase (FRD3), EC 1.3.99.1
   2-Demethylmenaquinol 8 + Fumarate -> 2-Demethylmenaquinone 8 + Succinate  (cytosol)
   Genes: 1182658.3.321_26.peg or 1182658.3.322_24.peg

12. succinate dehydrogenase (irreversible) (SUCDi), EC 1.3.5.2
   Ubiquinone-8 + Succinate -> Fumarate + Ubiquinol-8  (cytosol)
   Genes: 1182658.3.1306_29.peg or 1182658.3.1307_33.peg or 1182658.3.374_27.peg

13. fumarate reductase (FRD7), EC 1.3.99.1
   Fumarate + Ubiquinol-8 -> Ubiquinone-8 + Succinate  (cytosol)

14. succinyl-CoA synthetase (ADP-forming) (SUCOAS), EC 6.2.1.5
   ATP + CoA + Succinate <-> ADP + phosphate + Succinyl-CoA  (cytosol)
   Genes: 1182658.3.1313_21.peg or 1182658.3.1314_20.peg

15. succinyl-CoA:enzyme N6-(dihydrolipoyl)lysine S-succinyltransferase, irreversible (r0556ci)
   dihydrolipoamide + Succinyl-CoA -> S-Succinyldihydrolipoamide + CoA  (cytosol)
   Genes: 1182658.3.1311_11.peg or 1182658.3.1312_12.peg or 1182658.3.729_13.peg

16. Fumarase (FUM), EC 4.2.1.2
   Fumarate + H2O <-> L-malate  (cytosol)
   Genes: 1182658.3.2499_36.peg or 1182658.3.250_35.peg or 1182658.3.2500_34.peg or 1182658.3.306_36.peg

17. (S)-Malate:FAD oxidoreductase, irreversible (MALFADOi)
   FAD + L-malate -> FADH2 + Oxaloacetate  (cytosol)
   Genes: A1SA_RS02050 or WP_000758077.1

18. Malate Dehydrogenase (MDH), EC 1.1.1.299, 1.1.1.37
   L-malate + NAD+ <-> H+ + NADH + Oxaloacetate  (cytosol)
   Genes: 1182658.3.4102_38.peg or 1182658.3.4344_38.peg

19. ITP oxaloacetate carboxy lyase adding ITP phosphoenolpyruvate forming, irreversible (OAACLi)
   ITP(3-) + Oxaloacetate -> CO2 + IDP(3-) + Phosphoenolpyruvate  (cytosol)
   Genes: A1SA_RS18190

20. Oxaloacetate synthase, reversible (OAASr), EC 2.3.3.1, 2.3.3.3, 4.1.3.7
   Citrate + CoA + H+ <-> Acetyl-CoA + H2O + Oxaloacetate  (cytosol)
   Genes: 1182658.3.1304.peg

21. phosphoenolpyruvate carboxykinase (PPCK), EC 4.1.1.49
   ATP + Oxaloacetate -> ADP + CO2 + Phosphoenolpyruvate  (cytosol)
   Genes: A1SA_RS19410

22. malic enzyme (NAD) (ME1), EC 1.1.1.38
   L-malate + NAD+ -> CO2 + NADH + Pyruvate  (cytosol)
   Genes: A1SA_RS05685 or WP_000433476.1

23. Citrate Lyase (CITL), EC 4.1.3.6
   Citrate -> Acetate + Oxaloacetate  (cytosol)
   Genes: A1SA_RS11235 or A1SA_RS11240 or A1SA_RS11230

24. succinate dehyrdogenase (SUCD4), EC 1.3.99.1
   FADH2 + Ubiquinone-8 <-> FAD + Ubiquinol-8  (cytosol)
   Genes: ((A1SA_RS15445 or A1SA_RS10755) and (WP_000775540.1 or A1SA_RS15185 or A1SA_RS10760 or A1SA_RS15440)) or A1SA_RS10770 or A1SA_RS10765